Reactions with no subsystem in an organism or community that the file does not name
Subsystem of Chlamy_Recon_0_95_unconstrained041409 (ankueken/SCC), a genome-scale metabolic model of an organism or community that the file does not name. It holds 64 reactions.

1. H2 exchange (EX_h2_e_)
   H2 <=> Hydrogen  (extracellular)

2. D-lactate exchange (EX_lac_D_e_)
   D_Lactate <=> D-Lactate  (extracellular)

3. DM_nadphh
   NADPH => NADP+  (chloroplast)

4. ATP objective fxn (DM_SC_atp)
   31.114 ATP => 31.114 ADP + 31.114 Phosphate  (cytoplasm)

5. Acetyl-CoA C-acetyltransferase (ACACT)
   2 Acetyl-CoA => Acetoacetyl-CoA + CoA  (cytoplasm)

6. acetaldehyde-CoA dehydrogenase (ACDHi)
   Acetyl-CoA + 2 NADH => CoA + Ethanol + 2 NAD+  (cytoplasm)

7. alcohol dehydrogenase (ethanol, NADP) (ALCDH_nadp_i)
   Acetaldehyde + H+ + NADPH => Ethanol + NADP+  (cytoplasm)

8. alcohol dehydrogenase (ALCDH_pqq_g)
   Ethanol + PQQ (Pyrroloquinoline-quinone) oxidized form => Acetaldehyde + PQQ (pyrroloquinoline-quinone) reduced form  (Golgi)

9. alcohol dehydrogenase (ethanol: NAD) (ALCDHi)
   Acetaldehyde + H+ + NADH => Ethanol + NAD+  (cytoplasm)

10. alcohol dehydrogenase (ethanol: NAD) (ALCDHmi)
   Acetaldehyde + H+ + NADH => Ethanol + NAD+  (mitochondrion)

11. aldehyde dehydrogenase (acetaldehyde, NAD) (ALDDH)
   Acetaldehyde + H2O + NAD+ => Acetate + 2 H+ + NADH  (cytoplasm)

12. aldehyde dehydrogenase (acetaldehyde, NAD) (ALDDHm)
   Acetaldehyde + H2O + NAD+ => Acetate + 2 H+ + NADH  (mitochondrion)

13. ribokinase (DRBKr)
   ATP + Deoxyribose <=> 2-Deoxy-D-ribose 5-phosphate + ADP + H+  (cytoplasm)

14. fructose-1,6-bisphosphatase (FBPh)
   D-Fructose 1,6-bisphosphate + H2O => D-Fructose 6-phosphate + Phosphate  (chloroplast)

15. glucose-6-phosphate isomerase (PGIh)
   D-Glucose 6-phosphate <=> D-Fructose 6-phosphate  (chloroplast)

16. Arylformamidase (FKYNHg)
   H2O + L-Formylkynurenine => Formate + H+ + L-Kynurenine  (Golgi)

17. Formamidase (FORAMDg)
   Formamide + H2O => Formate + Ammonium  (Golgi)

18. glycine-cleavage complex (lipoamide), mitochondrial (GCCm)
   Dihydrolipoamide + NAD+ <=> H+ + Lipoamide + NADH  (mitochondrion)

19. 2-oxoglutarate dehydrogenase E1 component (AKGDHmi)
   2-Oxoglutarate + H+ + Lipoamide => CO2 + S-Succinyldihydrolipoamide  (mitochondrion)

20. phosphorylase (GLCPh)
   Glycogen C6H10O5 + Phosphate => D-Glucose 1-phosphate  (chloroplast)

21. Glucokinase (GLUKh)
   ATP + beta-D-glucose => ADP + beta-D-glucose 6-phosphate + H+  (chloroplast)

22. Glycerate dehydrogenase (GLYCLTDr)
   Glyoxylate + H+ + NADH <=> Glycolate + NAD+  (cytoplasm)

23. Glycerate dehydrogenase (GLYDH)
   H+ + Hydroxypyruvate + NADH <=> (R)-Glycerate + NAD+  (cytoplasm)

24. carbonic anhydrase (HCO3Ei)
   H+ + Bicarbonate => CO2 + H2O  (cytoplasm)

25. carbonate dehydratase (HCO3 equilibration reaction), irreversible (HCO3Emi)
   H+ + Bicarbonate => CO2 + H2O  (mitochondrion)

26. hexokinase (D-glucose:ATP) (HEXK)
   ATP + D-Glucose => ADP + D-Glucose 6-phosphate + H+  (cytoplasm)

27. Yeast precursor biomass reaction (DM_SC_precursor)
   0.906 3-Phospho-D-glycerate + 1.1128 Acetyl-CoA + 0.465 2-Oxoglutarate + 31.114 ATP + 0.265 D-Erythrose 4-phosphate + 0.809 D-Fructose 6-phosphate + 0.145 Glyceraldehyde 3-phosphate + 1.713 D-Glucose 6-phosphate + 1.95 NAD+ + 10.809 NADPH + 1.237 Oxaloacetate + 0.271 Phosphoenolpyruvate + 2.06 Pyruvate + 0.313 alpha-D-Ribose 5-phosphate => 31.114 ADP + 1.1128 CoA + 7 H+ + 1.95 NADH + 10.809 NADP+ + 31.143 Phosphate  (cytoplasm)

28. glucose-6-phosphate-1-dehydrogenase (G6PDH)
   D-Glucose 6-phosphate + NADP+ => 6-phospho-D-glucono-1,5-lactone + H+ + NADPH  (cytoplasm)

29. isocitrate dehydrogenase (NADP) (ICDH)
   Isocitrate + NADP+ <=> 2-Oxoglutarate + CO2 + NADPH  (cytoplasm)

30. alanine aminotransferase (ALAAT)
   2-Oxoglutarate + L-Alanine <=> L-Glutamate + Pyruvate  (cytoplasm)

31. aspartate aminotransferase (ASPAT)
   2-Oxoglutarate + L-Aspartate <=> L-Glutamate + Oxaloacetate  (cytoplasm)

32. ATP citrate synthase (ATPCSr)
   Acetyl-CoA + ADP + Oxaloacetate + Phosphate <=> ATP + Citrate + CoA  (cytoplasm)

33. Pyruvate carboxylase (PCr)
   ATP + Bicarbonate + Pyruvate <=> ADP + H+ + Oxaloacetate + Phosphate  (cytoplasm)

34. isocitrate dehydrogenase (NAD) (ICDHmr)
   Isocitrate + NAD+ <=> 2-Oxoglutarate + CO2 + NADH  (mitochondrion)

35. aspartate aminotransferase (ASPATm)
   2-Oxoglutarate + L-Aspartate <=> L-Glutamate + Oxaloacetate  (mitochondrion)

36. Lactoylglutathione lyase (LGTHLr)
   Reduced glutathione + Methylglyoxal <=> (R)-S-Lactoylglutathione  (cytoplasm)

37. L-Lactate dehydrogenase (ferricytochrome) (LLDH_ferr_g)
   2 Ferricytochrome c + L-Lactate => 2 Ferrocytochrome c + 2 H+ + Pyruvate  (Golgi)

38. L-lactate dehydrogenase, mitochondria (LLDHm)
   L-Lactate + NAD+ <=> H+ + NADH + Pyruvate  (mitochondrion)

39. malate dehydrogenase (decarboxylating) (MDHCmr)
   L-Malate + NAD+ <=> CO2 + NADH + Pyruvate  (mitochondrion)

40. malate synthase (MALShr)
   Acetyl-CoA + Glyoxylate + H2O <=> CoA + H+ + L-Malate  (chloroplast)

41. malate dehydrogenase, glycosomal (MDHhi)
   L-Malate + NAD+ => H+ + NADH + Oxaloacetate  (chloroplast)

42. malate synthase (MALSmr)
   Acetyl-CoA + Glyoxylate + H2O <=> CoA + H+ + L-Malate  (mitochondrion)

43. malate dehydrogenase, mitochondrial (MDHmi)
   L-Malate + NAD+ => H+ + NADH + Oxaloacetate  (mitochondrion)

44. malate dehydrogenase, glycosomal (MDHfi)
   L-Malate + NAD+ => H+ + NADH + Oxaloacetate  (flagellum)

45. Methenyltetrahydrofolate cyclohydrolase (MTHFCg)
   10-Formyltetrahydrofolate + H+ => H2O + 5,10-Methenyltetrahydrofolate  (Golgi)

46. phosphogluconate dehydrogenase (PGDH)
   6-Phospho-D-gluconate + NADP+ => CO2 + NADPH + D-Ribulose 5-phosphate  (cytoplasm)

47. Phosphoglycolate phosphatase (PGLYCPg)
   2-Phosphoglycolate + H2O => Glycolate + Phosphate  (Golgi)

48. (S)-2-hydroxy-acid oxidase (HDAO10g)
   Glycolate + O2 => Glyoxylate + Hydrogen peroxide  (Golgi)

49. malate synthase (MALSgr)
   Acetyl-CoA + Glyoxylate + H2O <=> CoA + H+ + L-Malate  (Golgi)

50. malate dehydrogenase (NAD) (MDHgi)
   L-Malate + NAD+ => H+ + NADH + Oxaloacetate  (Golgi)

51. citrate synthase (CSg)
   Acetyl-CoA + H2O + Oxaloacetate => Citrate + CoA + H+  (Golgi)

52. Aconitate hydratase, glyoxysome (ACONTg)
   Citrate <=> Isocitrate  (Golgi)

53. Ribokinase (RBKr)
   ATP + D-Ribose <=> ADP + H+ + alpha-D-Ribose 5-phosphate  (cytoplasm)

54. degradation of starch300 by phosphorylase, amylase, dextrinase, maltase (chloroplast), 1:3 glc:g1p (light-dep rxn) (STARCH300DEGR)
   73 H2O + 225 Phosphate + starch n=300 repeat units (80 repeat units amylose, 220 repeat units amylopectin, corresponds to maize starch) => 225 D-Glucose 1-phosphate + 75 D-Glucose  (chloroplast)

55. hexokinase (HEXKh)
   ATP + D-Glucose => ADP + D-Glucose 6-phosphate + H+  (chloroplast)

56. glucose 6-phosphate dehydrogenase (G6PDHh)
   D-Glucose 6-phosphate + NADP+ => 6-phospho-D-glucono-1,5-lactone + H+ + NADPH  (chloroplast)

57. degradation of starch300 by phosphorylase, amylase, dextrinase, maltase (chloroplast), 1:5 glc:g1p (dark-dep rxn) (STARCH300DEGR2)
   48 H2O + 250 Phosphate + starch n=300 repeat units (80 repeat units amylose, 220 repeat units amylopectin, corresponds to maize starch) => 250 D-Glucose 1-phosphate + 50 D-Glucose  (chloroplast)

58. succinate dehydrogenase Complex II (SUCDHmr)
   FAD + Succinate <=> FADH2 + Fumarate  (mitochondrion)

59. succinyl-CoA ligase (GDP-forming) (SUCL_gdp_m)
   CoA + GTP + Succinate <=> GDP + Phosphate + Succinyl-CoA  (mitochondrion)

60. Acylphosphatase (ACP)
   3-Phospho-D-glyceroyl phosphate + H2O => 3-Phospho-D-glycerate + H+ + Phosphate  (cytoplasm)

61. phosphoglycerate kinase (PGKi)
   3-Phospho-D-glycerate + ATP => 3-Phospho-D-glyceroyl phosphate + ADP  (cytoplasm)

62. glyceraldehyde-3-phosphate dehydrogenase (phosphorylating) (GAPDHi)
   3-Phospho-D-glyceroyl phosphate + H+ + NADH => Glyceraldehyde 3-phosphate + NAD+ + Phosphate  (cytoplasm)

63. Formyltetrahydrofolate deformylase (FTHDF)
   10-Formyltetrahydrofolate + H2O => Formate + H+ + 5,6,7,8-Tetrahydrofolate  (cytoplasm)

64. Formate--tetrahydrofolate ligase (FTHFLr)
   ATP + Formate + 5,6,7,8-Tetrahydrofolate <=> 10-Formyltetrahydrofolate + ADP + Phosphate  (cytoplasm)